One subsystem of EMBL GEMs Aureimonas ureilytica DSM 18598 NBRC 106430, a genome-scale metabolic model of Aureimonas ureilytica DSM 18598 NBRC 106430: 3 reactions and 5 genes.
The model file names no subsystems; reactions are grouped by the subsystem or pathway that their identifiers have in BiGG, VMH, KEGG or MetaCyc, so a group may be only a fragment of its pathway.

1. 4 carboxy 2 hydroxymuconate 6 semialdehyde dehydrogenase, EC 1.2.1.60
   H2O + NAD+ + 2-Hydroxy-5-carboxymethylmuconate-Semialdehyde -> 2 H+ + NADH + 5-Carboxymethyl-2-hydroxymuconate  (cytosol)

2. 2-hydroxyhepta-2,4-diene-1,7-dioate isomerase
   2-Hydroxyhepta-2-4-dienedioate <-> 2-Oxohept-3-ene-1,7-dioate  (cytosol)
   Genes: WP_019997057.1 or WP_019997440.1 or WP_026358746.1

3. 2-oxo-hept-3-ene-1,7-dioate hydratase, EC 4.2.1.-
   H2O + 2-Oxohept-3-ene-1,7-dioate -> 2,4-Dihydroxyhept-2-enedioate  (cytosol)
   Genes: WP_019995013.1 or WP_019995603.1

Genes: WP_019997057.1, WP_019997440.1, WP_026358746.1, WP_019995013.1, WP_019995603.1

Subsystem: Tyrosine metabolism